iPfal18 (maureencarey/paradigm): genome-scale metabolic model of Plasmodium falciparum 3D7
File iPfal18.xml in the GitHub repository maureencarey/paradigm.

The model has 1242 reactions, 980 metabolites and 475 genes. Metabolites by compartment: cytosol 551, extracellular 190, apicoplast 151, mitochondria 85, food vacuole 3.
The model file names no subsystems; reactions are grouped by the subsystem or pathway that their identifiers have in BiGG, VMH, KEGG or MetaCyc, so a group may be only a fragment of its pathway.

Subsystems (reactions, genes):
- Reactions with no subsystem: 282, 181
- Exchange and demand reactions: 217, 0
- Transport: 176, 28
- Glycerophospholipid metabolism: 129, 20
- Transport, extracellular: 95, 18
- Nucleotide Salvage Pathway: 56, 28
- Cofactor and Prosthetic Group Biosynthesis: 45, 38
- tRNA charging: 22, 36
- Purine and Pyrimidine Biosynthesis: 14, 19
- Glycolysis / Gluconeogenesis: 12, 17
- Alternate Carbon Metabolism: 12, 9
- Tyrosine, Tryptophan, and Phenylalanine Metabolism: 10, 4
- Citric Acid Cycle: 10, 12
- Transport, Mitochondrial: 10, 4
- Arginine and proline metabolism: 9, 7
- Pentose phosphate pathway: 7, 5
- Inositol phosphate metabolism: 7, 5
- Valine, leucine, and isoleucine metabolism: 6, 4
- N-Glycan biosynthesis: 6, 6
- Oxidative Phosphorylation: 6, 15
- Fatty acid biosynthesis: 6, 2
- Sphingolipid metabolism: 6, 8
- Glutamate metabolism: 5, 5
- Cell Envelope Biosynthesis: 5, 4
- Intracellular demand: 5, 0
- Methylglyoxal Metabolism: 4, 5
- Anaplerotic Reactions: 4, 4
- Folate Metabolism: 4, 3
- Glycosylphosphatidylinositol (GPI)-anchor biosynthesis: 4, 2
- Phosphoglycerolipid metabolism: 4, 6
- Fructose and mannose metabolism: 3, 4
- Membrane Lipid Metabolism: 3, 1
- Fatty Acid Metabolism: 3, 2
- Glycine and Serine Metabolism: 3, 6
- Urea cycle/amino group metabolism: 2, 2
- Alanine and Aspartate Metabolism: 2, 2
- Amino acids and related molecules: 2, 2
- Threonine and Lysine Metabolism: 2, 3
- Methionine Metabolism: 2, 2
- Aminosugars metabolism: 2, 1
- Glycerolipid metabolism: 2, 2
- Thiamine metabolism: 2, 2
- Triacylglycerol Synthesis: 2, 0
- Nucleotides: 2, 2
- TCA cycle: 2, 1
- Intracellular source/sink: 2, 1
- ROS Detoxification: 2, 2
- Cofactor and Prosthetic Group Metabolism: 2, 0
- Glutathione metabolism: 2, 0
- Selenoamino acid metabolism: 1, 1
- Pyruvate metabolism: 1, 1
- Tetrahydrobiopterin: 1, 1
- NAD Metabolism: 1, 1
- Glycine, serine and threonine metabolism: 1, 1
- Heme Biosynthesis: 1, 1
- Vitamin B6 metabolism: 1, 1
- Inorganic Ion Transport and Metabolism: 1, 0
- Glycoprotein Metabolism: 1, 1
- Cholesterol metabolism: 1, 1
- Terpenoid backbone biosynthesis: 1, 0
- Quinone Biosynthesis: 1, 1
- Biomass and maintenance functions: 1, 0
- Propanoate metabolism: 1, 1
- Nucleotides and nucleic acids: 1, 1
- Riboflavin metabolism: 1, 3
- Butanoate metabolism: 1, 1
- Methionine and cysteine metabolism: 1, 0
- TCA cycle;Oxidative phosphorylation: 1, 2
- Purine metabolism: 1, 2
- Transport, mitochondria: 1, 1
- Histidine metabolism: 1, 2

Biomass reaction biomass: 0.000223 10-Formyltetrahydrofolate [cytosol] + 0.000223 2-Octaprenyl-6-hydroxyphenol [mitochondria] + 0.01 2-Oxoglutarate [cytosol] + 0.1364 L-Alanine [cytosol] + 0.000223 S-Adenosyl-L-methionine [cytosol] + 0.1349 L-Arginine [cytosol] + 0.6245 L-Asparagine [cytosol] + 0.2994 L-Aspartate [cytosol] + 60.01 ATP C10H12N5O13P3 [cytosol] + 0.000576 Coenzyme A [cytosol] + 0.0437 CTP C9H12N3O14P3 [cytosol] + 0.0674 L-Cysteine [cytosol] + 0.02721 DATP C10H12N5O12P3 [cytosol] + 0.00655 DCTP C9H12N3O13P3 [cytosol] + 0.00655 DGTP C10H12N5O13P3 [cytosol] + 0.02721 DTTP C10H13N2O14P3 [cytosol] + 0.000223 Flavin adenine dinucleotide oxidized [cytosol] + 0.007106 Fe2+ [cytosol] + 0.007106 Iron (Fe3+) [cytosol] + 0.1353 L-Glutamine [cytosol] + 0.3505 L-Glutamate [cytosol] + 0.1827 Glycine [cytosol] + 0.003 Oxidized glutathione [cytosol] + 0.087 Reduced glutathione [cytosol] + 0.06241 GTP C10H12N5O14P3 [cytosol] + 54.462 H2O [cytosol] + 0.1 hemozoin [extracellular] + 0.1063 L-Histidine [cytosol] + 0.3566 L-Isoleucine [cytosol] + 0.01 L-Lactate [extracellular] + 0.3405 L-Leucine [cytosol] + 0.1 lipid [cytosol] + 0.5124 L-Lysine [cytosol] + 0.01 L-Malate [cytosol] + 0.1019 L-Methionine [cytosol] + 0.000223 5,10-Methylenetetrahydrofolate [cytosol] + 0.001831 Nicotinamide adenine dinucleotide [cytosol] + 0.000447 Nicotinamide adenine dinucleotide phosphate [cytosol] + 0.011843 Ammonium [cytosol] + 0.1823 L-Phenylalanine [cytosol] + 0.000223 Protoheme C34H30FeN4O4 [mitochondria] + 0.1085 L-Proline [cytosol] + 0.1 protein [cytosol] + 0.0479 Putrescine [cytosol] + 0.000223 Pyridoxal 5'-phosphate [cytosol] + 0.000223 Riboflavin C17H20N4O6 [cytosol] + 0.3055 L-Serine [cytosol] + 0.003948 Sulfate [cytosol] + 0.00959 Spermidine [cytosol] + 0.000223 5,6,7,8-Tetrahydrofolate [cytosol] + 0.000223 Thiamine diphosphate [cytosol] + 0.2045 L-Threonine [cytosol] + 0.02095 L-Tryptophan [cytosol] + 0.1379 L-Tyrosine [cytosol] + 0.2219 UTP C9H11N2O15P3 [cytosol] + 0.203 L-Valine [cytosol] => 59.81 ADP C10H12N5O10P2 [cytosol] + Biomass: total [cytosol] + 59.81 H+ [cytosol] + 59.806 Phosphate [cytosol] + 0.7739 Diphosphate [cytosol]